One subsystem of Generated by homology with MetaCyc database (JunGeng/Microbiota-D3), a genome-scale metabolic model of Streptococcus constellatus subsp. constellatus: 7 reactions and 6 genes.

reaction | equation | compartment | EC | gene rule | PMID
fructose-bisphosphate aldolase;fructose-1,6-bisphosphate aldolase;D-fructose-1,6-bisphosphate D-glyceraldehyde-3-phosphate-lyase (glycerone-phosphate-forming);fructose bisphosphate aldolase;D-fructose 1,6-bisphosphate aldolase | beta-D-fructose 1,6-bisphosphate <=> glycerone phosphate + D-glyceraldehyde 3-phosphate | system | 4.1.2.13 | I6J13_RS08810 | -
triose phosphate isomerase;D-glyceraldehyde-3-phosphate aldose-ketose-isomerase;triosephosphate isomerase;triose-phosphate isomerase | D-glyceraldehyde 3-phosphate <=> glycerone phosphate | system | 5.3.1.1 | tpiA | -
transketolase;D-fructose 6-phosphate:D-glyceraldehyde-3-phosphate glycolaldehydetransferase | D-erythrose 4-phosphate + D-xylulose 5-phosphate <=> beta-D-fructofuranose 6-phosphate + D-glyceraldehyde 3-phosphate | system | 2.2.1.1 | tkt | -
transketolase;sedoheptulose-7-phosphate:D-glyceraldehyde-3-phosphate glycoaldehyde transferase | Sedoheptulose7-phosphate + D-glyceraldehyde 3-phosphate <=> ribose-5-phosphate + D-xylulose 5-phosphate | system | 2.2.1.1 | tkt | -
ribose-5-phosphate isomerase;ribose-5-phosphate isomerase A;ribose 5-phosphate isomerase | ribose-5-phosphate <=> D-ribulose 5-phosphate | system | 5.3.1.6 | rpiA | -
ribulose-phosphate 3-epimerase;ribulose phosphate 3-epimerase;pentose-5-phosphate 3-epimerase | D-ribulose 5-phosphate <=> D-xylulose 5-phosphate | system | 5.1.3.1 | rpe | -
phosphoglycerate kinase;3-phosphoglycerate kinase | ATP + 3-phospho-D-glycerate <=> ADP + 3-phospho-D-glyceroyl-phosphate | system | 2.7.2.3 | I6J13_RS05975 | -

Genes: I6J13_RS08810, tkt, rpe, rpiA, tpiA, I6J13_RS05975

Subsystem: Calvin-Benson-Bassham cycle